Alanine, aspartate and glutamate metabolism in an organism or community that the file does not name
Subsystem of SRR9275336.asm1 (Gibbons-Lab/2021_microbiome_course_data), a genome-scale metabolic model of an organism or community that the file does not name. It holds 3 reactions and 2 genes.
The model file names no subsystems; reactions are grouped by the subsystem or pathway that their identifiers have in BiGG, VMH, KEGG or MetaCyc, so a group may be only a fragment of its pathway.

reaction | equation | compartment | EC | gene rule | PMID
3A2OA: 3-Aminopropanoate 2-oxoglutarate aminotransferase | 2-Oxoglutarate + Beta-Alanine <-> L-Glutamate + Malonate semialdehyde | cytosol | - | k141_31_5 | -
MSADC | H+ + Malonate semialdehyde <-> Acetaldehyde + CO2 | cytosol | - | - | -
ASP4DC: Aspartate 4-decarboxylase | L-Aspartate + H+ -> L-Alanine + CO2 | cytosol | 4.1.1.12 | k141_95_204 | -

Genes: k141_31_5, k141_95_204